Cardiolipin Biosynthesis CL(14:1(11Z)/16:1(9Z)/18:1(9Z)/20:1(13Z)) (PW010212)

Organism: Saccharomyces cerevisiae S288C
Source: YMDB

Proteins
Probable 1-acyl-sn-glycerol-3-phosphate acyltransferase (SLC1, YDL052C, P33333); Glycerol-3-phosphate O-acyltransferase 1 (GPT1, YBL011W, P32784); Glycerol-3-phosphate O-acyltransferase 2 (GPT2, YKR067W, P36148); Lysophospholipid acyltransferase (ALE1, YOR175C, Q08548); CDP-diacylglycerol--glycerol-3-phosphate 3-phosphatidyltransferase (PGS1, YCL004W, P25578); Phosphatidate cytidylyltransferase (CDS1, YBR029C, P38221); Cardiolipin synthase (CRD1, YDL142C, Q07560); Lipase 5 (TGL5, YOR081C, Q12043); Lipase 4 (TGL4, YKR089C, P36165); Phosphatidylglycerophosphatase GEP4, mitochondrial (GEP4, YHR100C, P38812); Taz1p (N1NWI7); Cld1p (N1P9W4); Mitochondrial distribution and morphology protein 35 (MDM35, YKL053C-A, O60200); Mitochondrial distribution and morphology protein 10 (MDM10, YAL010C, P18409); Maintenance of mitochondrial morphology protein 1 (MMM1, YLL006W, P41800); Mitochondrial distribution and morphology protein 34 (MDM34, YGL219C, P53083); Phosphatidate cytidylyltransferase, mitochondrial (TAM41, YGR046W, P53230); Protein UPS1, mitochondrial (UPS1, YLR193C, Q05776); Lysophosphatidic acid:oleoyl-CoA acyltransferase 1 (LOA1, YPR139C, Q06508); Mitochondrial distribution and morphology protein 12 (MDM12, YOL009C, Q92328)

Metabolites
Coenzyme A; Glycerol 3-phosphate; Pyrophosphate; LPA(16:0/0:0); Cytidine triphosphate; Palmityl-CoA; Dihydroxyacetone phosphate; Cytidine monophosphate; NADPH; NADP; hexadec-2-enoyl-CoA; palmitoyl-CoA; hydron; water; phosphate; PA(16:0/16:1(9Z)); CL(14:1(11Z)/16:1(9Z)/18:1(9Z)/20:1(13Z)); 1-MLCL(0:0/16:0/16:0/16:0); 2-MLCL(16:0/16:0/16:0/0:0); CDP-DG(14:1(11Z)/16:1(9Z)); CDP-DG(18:1(9Z)/20:1(13Z)); PA(14:1(11Z)/16:1(9Z)); PGP(14:1(11Z)/16:1(9Z)); PG(14:1(11Z)/16:1(9Z)); Glycerone phosphate

Reactions of these enzymes among the pathway's metabolites
1. PA(14:1(11Z)/16:1(9Z)) + Hydrogen Ion + Cytidine triphosphate => Pyrophosphate + CDP-DG(14:1(11Z)/16:1(9Z)); enzyme: Phosphatidate cytidylyltransferase (CDS1), Phosphatidate cytidylyltransferase, mitochondrial (TAM41)
2. CDP-DG(14:1(11Z)/16:1(9Z)) + Glycerol 3-phosphate => PGP(14:1(11Z)/16:1(9Z)) + Hydrogen Ion + Cytidine monophosphate; enzyme: CDP-diacylglycerol--glycerol-3-phosphate 3-phosphatidyltransferase (PGS1)
3. PGP(14:1(11Z)/16:1(9Z)) + Water => Phosphate + PG(14:1(11Z)/16:1(9Z)); enzyme: Phosphatidylglycerophosphatase GEP4, mitochondrial (GEP4)
4. PG(14:1(11Z)/16:1(9Z)) + CDP-DG(18:1(9Z)/20:1(13Z)) => Cytidine monophosphate + Hydrogen Ion + CL(14:1(11Z)/16:1(9Z)/18:1(9Z)/20:1(13Z)); enzyme: Cardiolipin synthase (CRD1)
5. CL(14:1(11Z)/16:1(9Z)/18:1(9Z)/20:1(13Z)) => 1-MLCL(0:0/16:0/16:0/16:0); enzyme: Cld1p (N1P9W4)
6. 2-MLCL(16:0/16:0/16:0/0:0) => CL(14:1(11Z)/16:1(9Z)/18:1(9Z)/20:1(13Z)); enzyme: Taz1p (N1NWI7)